Exopolysaccharide biosynthesis - Escherichia coli O150:H5 SE15 (commensal)
KEGG pathway ese00543
Organism: Escherichia coli O150:H5 SE15 (commensal) (Prokaryotes > Bacteria > Enterobacteria > Escherichia)
The steps and any description are KEGG's general ones. This genome's genes are matched to them by orthology.
Class: Metabolism > Glycan biosynthesis and metabolism

[Genes]
- ECSF_1936: putative colanic acid biosynthsis UDP-glucose lipid carrier transferase [K03606; EC 2.7.8.31]
- ECSF_1939: putative colanic biosynthesis glycosyl transferase [K03208]
- ECSF_1943: putative acyltransferase [K03818; EC 2.3.1.-]
- ECSF_1944: putative colanic acid biosynthesis glycosyl transferase [K13683; EC 2.4.-.-]
- ECSF_1946: putative glycosyltransferase [K13684; EC 2.4.-.-]
- ECSF_1947: putative acetyltransferase [K03819; EC 2.3.1.-]
- ECSF_1948: putative regulator [K25875]
- ECSF_1933: putative colanic acid biosynthesis glycosyl transferase [K16703; EC 2.4.-.-]
- ECSF_1934: putative galactokinase [K16710]
- ECSF_3624: undecaprenyl-phosphate alpha-N-acetylglucosaminyl 1-phosphate transferase [K02851; EC 2.7.8.33, 2.7.8.35]
- ECSF_3635: putative UDP-N-acetyl-D-mannosaminuronic acid transferase [K02852; EC 2.4.1.180]
- ECSF_3633: 4-alpha-L-fucosyltransferase [K12582; EC 2.4.1.325]
- ECSF_0928: conserved hypothetical protein [K11936; EC 2.4.1.-]
- ECSF_0927: conserved hypothetical protein [K11937]
- ECSF_3443: serine acetyltransferase [K00640; EC 2.3.1.30]
